Vitamin B6 metabolism in Bacillus cereus BAG1X2 2
Subsystem of AGORA2 Bacillus cereus BAG1X2 2, a genome-scale metabolic model of Bacillus cereus BAG1X2 2, version 2.01. It holds 8 reactions and 10 genes.

reaction | equation | compartment | EC | gene rule | PMID
Erythrose 4-phosphate dehydrogenase | D-Erythrose 4-phosphate + H2O + NAD+ <=> 4-Phospho-D-erythronate + 2 H+ + NADH | cytosol | 1.2.1.72 | 1053174.3.377.peg | -
Erythronate 4-phosphate (4per) dehydrogenase | 4-Phospho-D-erythronate + NAD+ <=> H+ + NADH + 2-Oxo-3-hydroxy-4-phosphobutanoate | cytosol | 1.1.1.290 | 1053174.3.2372_4.peg | -
O-Phospho-4-hydroxy-L-threonine:2-oxoglutarate aminotransferase | L-glutamate + 2-Oxo-3-hydroxy-4-phosphobutanoate <=> 2-Oxoglutarate + O-Phospho-4-hydroxy-L-threonine | cytosol | 2.6.1.52 | 1053174.3.2371.peg | -
4-Hydroxy-L-threonine synthase | H2O + O-Phospho-4-hydroxy-L-threonine => 4-Hydroxy-L-threonine + phosphate | cytosol | 4.2.3.1 | ICK_RS17905 or WP_016081997.1 | -
Pyridoxine biosynthesis glutamine amidotransferase | Glyceraldehyde 3-phosphate + L-glutamine + D-ribulose 5-phosphate(2-) => L-glutamate + 3 H2O + H+ + phosphate + Pyridoxal 5-phosphate | cytosol | 2.4.2.- | ICK_RS34095 or ICK_RS34100 | -
Pyridoxamine Kinase | ATP + Pyridoxamine => ADP + H+ + Pyridoxamine 5-phosphate | cytosol | 2.7.1.35 | ICK_RS17900 or WP_016081996.1 | -
Pyridoxal Kinase | ATP + Pyridoxal => ADP + H+ + Pyridoxal 5-phosphate | cytosol | 2.7.1.35 | 1053174.3.86_12.peg | -
Pyridoxine Kinase | ATP + Pyridoxine => ADP + H+ + Pyridoxine 5-phosphate | cytosol | 2.7.1.35 | WP_016081996.1 or ICK_RS17900 | -